One subsystem of Path2Models BMID000000142085, a genome-scale metabolic model of Salmonella enterica subsp. enterica serovar Heidelberg str. B182: 27 reactions and 25 genes.
The model assigns no subsystems; reactions are grouped by the KEGG pathway of their KEGG reaction, so a group may be only a fragment of its pathway. Arrows are two-way because the pipeline did not curate directions.

- (6R)-5,10-methylenetetrahydrofolate + dUMP <-> dTMP + dihydrofolate(2-) in the intracellular. 5,10-Methylenetetrahydrofolate:dUMP C-methyltransferase (EC 2.1.1.45), encoded by SU5_03489 or MetaCyc_GH9O_3723_MONOMER.
- H(+) + NADH(2-) + dihydrofolate(2-) <-> (6S)-5,6,7,8-tetrahydrofolate + NAD(+) in the intracellular. 5,6,7,8-tetrahydrofolate:NAD+ oxidoreductase (EC 1.5.1.3), encoded by SU5_0721.
- H(+) + NADH(2-) + folate <-> dihydrofolate(2-) + NAD(+) in the intracellular. dihydrofolate:NAD+ oxidoreductase (EC 1.5.1.3), encoded by SU5_0721.
- H(+) + dihydrofolate(2-) + NADPH <-> NADP(+) + (6S)-5,6,7,8-tetrahydrofolate in the intracellular. 5,6,7,8-tetrahydrofolate:NADP+ oxidoreductase (EC 1.5.1.3), encoded by SU5_0721 or MetaCyc_GH9O_111_MONOMER.
- H(+) + NADPH + folate <-> dihydrofolate(2-) + NADP(+) in the intracellular. dihydrofolate:NADP+ oxidoreductase (EC 1.5.1.3), encoded by SU5_0721.
- H(+) + (6R)-5,10-methylenetetrahydrofolate + NADPH <-> 5-methyltetrahydrofolate(2-) + NADP(+) in the intracellular. 5-methyltetrahydrofolate:NADP+ oxidoreductase (EC 1.5.1.20, 1.7.99.5), encoded by SU5_0204.
- L-methionine zwitterion + (6S)-5,6,7,8-tetrahydrofolate <-> homocysteine zwitterion + 5-methyltetrahydrofolate(2-) in the intracellular. 5-Methyltetrahydrofolate:L-homocysteine S-methyltransferase (EC 2.1.1.13, 2.1.1.14), encoded by SU5_0263 or SU5_074 or MetaCyc_GH9O_5171_MONOMER.
- H(+) + NADH(2-) + (6R)-5,10-methylenetetrahydrofolate <-> 5-methyltetrahydrofolate(2-) + NAD(+) in the intracellular. 5-methyltetrahydrofolate:NAD+ oxidoreductase (EC 1.5.1.20), encoded by SU5_0204 or MetaCyc_GH9O_5077_MONOMER.
- 2 H(+) + 2 reduced ferredoxin + (6R)-5,10-methylenetetrahydrofolate <-> 2 oxidized ferredoxin + 5-methyltetrahydrofolate(2-) in the intracellular. 5-methyltetrahydrofolate:ferredoxin oxidoreductase (EC 1.5.7.1), encoded by SU5_0204 or MetaCyc_GH9O_5077_MONOMER.
- H(+) + 5-methyltetrahydrofolate(2-) + dimethyl sulfide <-> trimethylsulfonium + (6S)-5,6,7,8-tetrahydrofolate in the intracellular. Trimethylsulfonium:tetrahydrofolate N-methyltransferase (EC 2.1.1.19), no gene assigned.
- H(+) + N(2)-formyl-N(1)-(5-phospho-D-ribosyl)glycinamide(2-) + (6S)-5,6,7,8-tetrahydrofolate <-> 10-formyltetrahydrofolate(2-) + N(1)-(5-phospho-D-ribosyl)glycinamide(1-) in the intracellular. 10-Formyltetrahydrofolate:5'-phosphoribosylglycinamide formyltransferase (EC 2.1.2.2), encoded by SU5_02494 or SU5_03100 or SU5_0255 or MetaCyc_GH9O_442_MONOMER.
- 10-formyltetrahydrofolate(2-) + 5-amino-1-(5-phospho-D-ribosyl)imidazole-4-carboxamide(2-) <-> 5-formamido-1-(5-phospho-D-ribosyl)imidazole-4-carboxamide(2-) + (6S)-5,6,7,8-tetrahydrofolate in the intracellular. 10-Formyltetrahydrofolate:5'-phosphoribosyl-5-amino-4-imidazolecarboxamide formyltransferase (EC 2.1.2.3), encoded by SU5_0255 or SU5_02494 or SU5_03100 or MetaCyc_GH9O_5155_MONOMER.
- (6R)-5,10-methylenetetrahydrofolate + H2O + glycine <-> L-serine + (6S)-5,6,7,8-tetrahydrofolate in the intracellular. 5,10-Methylenetetrahydrofolate:glycine hydroxymethyltransferase (EC 2.1.2.1), encoded by SU5_03152 or SU5_03556 or MetaCyc_GH9O_373_MONOMER or MetaCyc_GH9O_2587_MONOMER.
- NH4(+) + dihydrolipoylprotein + (6R)-5,10-methylenetetrahydrofolate <-> (6S)-5,6,7,8-tetrahydrofolate + S(8)-aminomethyldihydrolipoylprotein in the intracellular. S-aminomethyldihydrolipoylprotein:(6S)-tetrahydrofolate aminomethyltransferase (ammonia-forming) (EC 2.1.2.10), encoded by SU5_03556 or SU5_03152.
- H2O + 10-formyltetrahydrofolate(2-) <-> H(+) + formate + (6S)-5,6,7,8-tetrahydrofolate in the intracellular. 10-Formyltetrahydrofolate amidohydrolase (EC 3.5.1.10), encoded by SU5_02363 or MetaCyc_GH9O_1482_MONOMER.
- ATP + formate + (6S)-5,6,7,8-tetrahydrofolate <-> 10-formyltetrahydrofolate(2-) + ADP + phosphate in the intracellular. Formate:tetrahydrofolate ligase (ADP-forming) (EC 3.5.4.9, 6.3.4.3), encoded by SU5_02494 or SU5_0255 or SU5_03100 or MetaCyc_GH9O_3015_MONOMER.
- H2O + (6R)-5,10-methenyltetrahydrofolate <-> H(+) + 10-formyltetrahydrofolate(2-) in the intracellular. 5,10-Methenyltetrahydrofolate 5-hydrolase (decyclizing) (EC 3.5.4.9, 6.3.4.3), encoded by SU5_01235 or MetaCyc_GH9O_3015_MONOMER.
- (6S)-5,6,7,8-tetrahydrofolate + N-formylmethionyl-tRNA(fMet) <-> 10-formyltetrahydrofolate(2-) + Met-tRNA(Met) in the intracellular. 10-Formyltetrahydrofolate:L-methionyl-tRNA N-formyltransferase (EC 2.1.2.9), encoded by SU5_03885.
- H2O + N(1)-(5-phospho-D-ribosyl)glycinamide(1-) + (6R)-5,10-methenyltetrahydrofolate <-> 2 H(+) + N(2)-formyl-N(1)-(5-phospho-D-ribosyl)glycinamide(2-) + (6S)-5,6,7,8-tetrahydrofolate in the intracellular. R04326 (EC 2.1.2.2), encoded by SU5_02494 or SU5_03100.
- 2 H(+) + 2 NADH(2-) + folate <-> (6S)-5,6,7,8-tetrahydrofolate + 2 NAD(+) in the intracellular. 5,6,7,8-tetrahydrofolate:NAD+ oxidoreductase (EC 1.5.1.3), encoded by SU5_0721.
- (6R)-5,10-methylenetetrahydrofolate + NAD(+) <-> NADH(2-) + (6R)-5,10-methenyltetrahydrofolate in the intracellular. 5,10-methylenetetrahydrofolate:NAD+ oxidoreductase (EC 1.5.1.15, 1.5.1.5), encoded by SU5_01235 or MetaCyc_GH9O_3015_MONOMER.
- (6R)-5,10-methylenetetrahydrofolate + NADP(+) <-> (6R)-5,10-methenyltetrahydrofolate + NADPH in the intracellular. 5,10-methylenetetrahydrofolate:NADP+ oxidoreductase (EC 1.5.1.5), encoded by SU5_01235 or MetaCyc_GH9O_3015_MONOMER.
- H(+) + ATP + 5-Formyltetrahydrofolate <-> H(+) + (6R)-5,10-methenyltetrahydrofolate + ADP + phosphate in the intracellular. 5-Formyltetrahydrofolate cyclo-ligase (ADP-forming) (EC 6.3.3.2), encoded by SU5_03562.
- H2O + (6R)-5,10-methenyltetrahydrofolate <-> H(+) + 5-Formyltetrahydrofolate in the intracellular. S-Aminomethyldihydrolipoylprotein:(6S)-tetrahydrofolate aminomethyltransferase (ammonia-forming) (EC 2.1.2.10), encoded by SU5_03556.
- 2 H(+) + 2 NADPH + folate <-> 2 NADP(+) + (6S)-5,6,7,8-tetrahydrofolate in the intracellular. 5,6,7,8-tetrahydrofolate:NADP+ oxidoreductase (EC 1.5.1.3), encoded by SU5_0721.
- L-glutamate + 5-formimidoyltetrahydrofolate(2-) <-> N-formimidoyl-L-glutamate(1-) + (6S)-5,6,7,8-tetrahydrofolate in the intracellular. 5-Formiminotetrahydrofolate:L-glutamate N-formiminotransferase (EC 2.1.2.5, 4.3.1.4), encoded by SU5_01460.
- D-alanine zwitterion + (6R)-5,10-methylenetetrahydrofolate + H2O <-> 2-methylserine zwitterion + (6S)-5,6,7,8-tetrahydrofolate in the intracellular. 5,10-Methylenetetrahydrofolate:D-alanine 2-hydroxymethyltransferase (EC 2.1.2.7), encoded by SU5_03152 or SU5_03556.

Subsystem: One carbon pool by folate